Path2Models BMID000000140734: Tetracycline biosynthesis
Organism: Sinorhizobium meliloti (strain AK83)
1 reaction and 5 genes.
The model assigns no subsystems; reactions are grouped by the KEGG pathway of their KEGG reaction, so a group may be only a fragment of its pathway. Arrows are two-way because the pipeline did not curate directions.

1. Acetyl-CoA:carbon-dioxide ligase (ADP-forming), EC 6.4.1.2
   H(+) + malonyl-CoA(5-) + ADP + phosphate ⇌ acetyl-CoA(4-) + ATP + bicarbonate  (intracellular)
   Genes: Sinme_1114 or Sinme_1115 or Sinme_2738 or Sinme_3361 or Sinme_6686

Genes: Sinme_1114, Sinme_1115, Sinme_2738, Sinme_3361, Sinme_6686